One subsystem of Gut microbiome atlas model msp_0180, a genome-scale metabolic model of Blautia coccoides == Blautia producta (metagenomic species pangenome msp_0180): 44 reactions.
The model file names no subsystems; reactions are grouped by the subsystem or pathway that their identifiers have in BiGG, VMH, KEGG or MetaCyc, so a group may be only a fragment of its pathway.

1. 5-Aminolevulinate hydro-lyase(adding 5-aminolevulinate and, EC 4.2.1.24
   2 5-Aminolevulinate -> 2 H2O + H+ + Porphobilinogen  (cytosol)

2. Porphobilinogen ammonia-lyase (polymerizing), EC 2.5.1.61, 4.3.1.8
   H2O + 4 Porphobilinogen -> 4 NH3 + Hydroxymethylbilane  (cytosol)

3. Hydroxymethylbilane hydro-lyase(cyclizing), EC 4.2.1.75
   Hydroxymethylbilane <-> H2O + UroporphyrinogenIII  (cytosol)

4. S-Adenosyl-L-methionine:uroporphyrin-III C-methyltransferase, EC 2.1.1.107
   2 S-Adenosyl-L-methionine + UroporphyrinogenIII <-> 2 S-Adenosyl-homocysteine + 2 H+ + Precorrin 2  (cytosol)

5. S-Adenosyl-L-methionine:precorrin-4 C20-methyltransferase, EC 2.1.1.130
   S-Adenosyl-L-methionine + H+ + Precorrin 2 <-> S-Adenosyl-homocysteine + Precorrin 3A  (cytosol)

6. S-Adenosyl-L-methionine:1-precorrin-6Y C5,15-methyltransferase, EC 2.1.1.132
   2 S-Adenosyl-L-methionine + Precorrin 6B <-> CO2 + 2 S-Adenosyl-homocysteine + 2 H+ + Precorrin 8  (cytosol)

7. S-Adenosyl-L-methionine:precorrin-3B C17-methyltransferase, EC 2.1.1.131
   S-Adenosyl-L-methionine + Precorrin 3B <-> S-Adenosyl-homocysteine + 2 H+ + Precorrin 4  (cytosol)

8. S-adenosyl-L-methionine:precorrin-4 C11 methyltransferase, EC 2.1.1.133
   S-Adenosyl-L-methionine + Precorrin 4 <-> S-Adenosyl-homocysteine + H+ + Precorrin 5  (cytosol)

9. precorrin-3B C17-methyltransferase, EC 2.1.1.131
   S-Adenosyl-L-methionine + Cobalt-precorrin 3 <-> S-Adenosyl-homocysteine + H+ + Cobalt-precorrin 4  (cytosol)

10. cobalt-precorrin-4 methyltransferase, EC 2.1.1.133
   S-Adenosyl-L-methionine + Cobalt-precorrin 4 <-> S-Adenosyl-homocysteine + Cobalt-precorrin 5  (cytosol)

11. rxn07587, EC 2.1.1.195
   S-Adenosyl-homocysteine + H+ + Cobalt-precorrin 6 -> S-Adenosyl-L-methionine + Cobalt-precorrin 5B  (cytosol)

12. coproporphyrinogen-III:S-adenosyl-L-methionine, EC 1.3.99.22
   2 S-Adenosyl-L-methionine + CoproporphyrinogenIII <-> 2 CO2 + 2 L-Methionine + ProtoporphyrinogenIX + 2 5'-Deoxyadenosine  (cytosol)

13. S-adenosyl-L-methionine:cobalt-factor-II C20-methyltransferase, EC 2.1.1.151
   S-Adenosyl-L-methionine + Cobalt-precorrin 2 <-> S-Adenosyl-homocysteine + Cobalt-factor III  (cytosol)

14. rxn07586, EC 3.7.1.12
   H+ + Acetaldehyde + Cobalt-precorrin 5B -> H2O + Cobalt-precorrin 5  (cytosol)

15. Precorrin 8X 11,12-methylmutase, EC 5.4.1.2
   H+ + Precorrin 8 <-> Hydrogenobyrinate  (cytosol)

16. rxn06887, EC 6.3.5.9
   2 H2O + 2 ATP + 2 L-Glutamine + Hydrogenobyrinate <-> 2 ADP + 2 Phosphate + 2 L-Glutamate + 2 H+ + Hydrogenobyrinate diamide  (cytosol)

17. adenosylcobyric acid synthase (glutamine-hydrolysing), EC 6.3.5.10
   4 H2O + 4 ATP + 4 L-Glutamine + Adenosyl cobyrinate diamide <-> 4 ADP + 4 Phosphate + 4 L-Glutamate + 4 H+ + Adenosylcobyric acid  (cytosol)

18. L-Glutamate:tRNA(Glu) ligase (AMP-forming), EC 6.1.1.17, 6.1.1.24
   ATP + L-Glutamate + H+ + tRNA-Glu -> PPi + AMP + L-Glutamyl-tRNA-Glu  (cytosol)

19. L-glutamate-semialdehyde: NADP+, EC 1.2.1.70
   NADPH + H+ + L-Glutamyl-tRNA-Glu <-> NADP + L-Glutamate1-semialdehyde + tRNA-Glu  (cytosol)

20. (S)-4-Amino-5-oxopentanoate 4,5-aminomutase, EC 5.4.3.8
   5-Aminolevulinate <-> L-Glutamate1-semialdehyde  (cytosol)

21. rxn06979, EC 6.3.1.-
   2 H2O + 2 ATP + 2 L-Glutamine + Cobyrinate <-> 2 ADP + 2 Phosphate + 2 L-Glutamate + 2 H+ + Cob(II)yrinate diamide  (cytosol)

22. cob(II)yrinic acid-a,c-diamide:FMN oxidoreductase, EC 1.16.8.1
   FMNH2 + 2 Cob(II)yrinate diamide -> FMN + 2 H+ + 2 Cob(I)yrinate diamide  (cytosol)

23. adenosylcobyric acid:(R)-1-aminopropan-2-yl phosphate ligase, EC 6.3.1.10
   ATP + (R)-1-Aminopropan-2-yl phosphate + Adenosylcobyric acid <-> ADP + Phosphate + 2 H+ + Adenosyl cobinamide phosphate  (cytosol)

24. Adenosyl cobinamide kinase, EC 2.7.1.156
   ADP + H+ + Adenosyl cobinamide phosphate -> ATP + Adenosyl cobinamide  (cytosol)

25. adenosylcobinamide amidohydrolase, EC 3.5.1.90
   H2O + Adenosyl cobinamide -> 1-Aminopropan-2-ol + Adenosylcobyric acid  (cytosol)

26. ATP:cobinamide Cobeta-adenosyltransferase, EC 2.5.1.17
   Triphosphate + Adenosyl cobinamide -> ATP + Cobinamide  (cytosol)

27. adenosylcobyric acid:(R)-1-aminopropan-2-ol ligase (ADP-forming), EC 6.3.1.10
   ADP + Phosphate + H+ + Adenosyl cobinamide -> ATP + 1-Aminopropan-2-ol + Adenosylcobyric acid  (cytosol)

28. Adenosyl cobinamide phosphate guanyltransferase, EC 2.7.7.62
   GTP + H+ + Adenosyl cobinamide phosphate <-> PPi + Adenosylcobinamide-GDP  (cytosol)

29. Adenosylcobalamin 5'-phosphate synthase, EC 2.7.8.26
   alpha-Ribazole + Adenosylcobinamide-GDP <-> GMP + Calomide  (cytosol)

30. cob(I)alamin adenosyltransferase, EC 2.5.1.17
   ATP + Cbl <-> Calomide + Triphosphate  (cytosol)

31. ATP:cob(I)yrinic acid-a,c-diamide Cobeta-adenosyltransferase, EC 2.5.1.17
   Triphosphate + Adenosyl cobyrinate diamide -> ATP + Cob(I)yrinate diamide  (cytosol)

32. rxn04413, EC 2.7.1.156
   GDP + H+ + Adenosyl cobinamide phosphate -> GTP + Adenosyl cobinamide  (cytosol)

33. Uroporphyrinogen-III carboxy-lyase, EC 4.1.1.37
   4 H+ + UroporphyrinogenIII <-> 4 CO2 + CoproporphyrinogenIII  (cytosol)

34. S-Adenosyl-L-methionine:uroporphyrin-III C-methyltransferase, EC 4.99.1.4
   2 H+ + Siroheme -> Sirohydrochlorin + Fe2+  (cytosol)

35. S-Adenosyl-L-methionine:uroporphyrin-III C-methyltransferase, EC 1.3.1.76, 2.1.1.107
   NADH + H+ + Sirohydrochlorin -> NAD + Precorrin 2  (cytosol)

36. Protoporphyrin ferro-lyase, EC 4.99.1.1
   Protoporphyrin + Fe2+ -> Heme + 2 H+  (cytosol)

37. Nicotinate-nucleotide:dimethylbenzimidazole, EC 2.4.2.21
   Nicotinate ribonucleotide + Dimethylbenzimidazole <-> H+ + Niacin + alpha-Ribazole 5'-phosphate  (cytosol)

38. alpha-ribazole 5-phosphate phosphatase, EC 3.1.3.73
   H2O + alpha-Ribazole 5'-phosphate -> Phosphate + H+ + alpha-Ribazole  (cytosol)

39. Uroporphyrinogen I carboxy-lyase, EC 4.1.1.37
   4 H+ + UroporphyrinogenI <-> 4 CO2 + CoproporphyrinogenI  (cytosol)

40. precorrin-6Y:NADP+ oxidoreductase, EC 1.3.1.54
   NADP + Precorrin 6B <-> NADPH + H+ + Precorrin 6A  (cytosol)

41. sirohydrochlorin cobalt-lyase, EC 4.99.1.3
   Cobalt-precorrin 2 -> 2 H+ + Co2+ + Sirohydrochlorin  (cytosol)

42. precorrin-6A reductase, EC 1.3.1.54
   NADPH + H+ + Cobalt-precorrin 6 <-> NADP + Cobalt-precorrin 6B  (cytosol)

43. precorrin-8X methylmutase, EC 5.4.1.2
   Cobalt-precorrin 8 <-> Cobyrinate  (cytosol)

44. L-threonine-O-3-phosphate carboxy-lyase, EC 4.1.1.81
   H+ + L-Threonine phosphate -> CO2 + (R)-1-Aminopropan-2-yl phosphate  (cytosol)

Subsystem: Porphyrin and chlorophyll metabolism